A KEGG organism pathway
Organism: Nocardia nova (Prokaryotes > Bacteria > Actinomycetota > Nocardia)
Derived from the reference map by orthology, which does not show that the pathway is active here.

Reaction sequence 1:
1) Sulfate => Adenylyl sulfate. ATP + Sulfate <=> Diphosphate + Adenylyl sulfate (R00529, EC 2.7.7.4). Catalysed by bifunctional enzyme CysN/CysC: cysNC1 (NONO_c23140); sulfate adenylyltransferase subunit 1: cysNC2 (NONO_c58350); sulfate adenylyltransferase subunit 2: cysD1 (NONO_c23130), cysD2 (NONO_c58340).
2) Adenylyl sulfate => 3'-Phosphoadenylyl sulfate. ATP + Adenylyl sulfate <=> ADP + 3'-Phosphoadenylyl sulfate (R00509, EC 2.7.1.25). Catalysed by bifunctional enzyme CysN/CysC: cysNC1.
3) 3'-Phosphoadenylyl sulfate => Sulfite. Thioredoxin + 3'-Phosphoadenylyl sulfate <=> Thioredoxin disulfide + Sulfite + Adenosine 3',5'-bisphosphate (R02021, EC 1.8.4.8). Catalysed by phosphoadenosine phosphosulfate reductase: cysH (NONO_c58330).
4) Sulfite => Hydrogen sulfide. Hydrogen sulfide + 3 NADP+ + 3 H2O <=> Sulfite + 3 NADPH + 3 H+ (R00858, EC 1.8.1.2). Catalysed by sulfite reductase (NADPH) flavoprotein alpha-component: NONO_c49430, NONO_c69720. Alternatively: Hydrogen sulfide + 6 Oxidized ferredoxin + 3 H2O <=> Sulfite + 6 Reduced ferredoxin + 6 H+ (R00859, EC 1.8.7.1). Catalysed by sulfite reductase (ferredoxin): sir (NONO_c58320).

Further reactions:
* Hydrogen sulfide => L-Cysteine. O-Acetyl-L-serine + Hydrogen sulfide <=> L-Cysteine + Acetate (R00897, EC 2.5.1.47). Catalysed by cysteine synthase: NONO_c69940.

This pathway is Sulfur cycle - Nocardia nova.
KEGG pathway nno01320
Class: Pathway map

Sulfur is one of the six most common chemical elements CHNOPS that constitute living organisms. This map shows a biogeochemical cycle of sulfur compounds and how different microorganisms are responsible for chemical transformations under different environments including atmospheric, hydrospheric and lithospheric environments. Details of chemical reactions and responsible enzymes are shown in map00920 for Sulfur metabolism. Here chemical transformations are represented by KEGG modules, including sulfur reduction from elemental sulfur to hydrogen sulfide by sulfur-reducing bacteria and archaea, sulfide oxidation from hydrogen sulfide to elemental sulfur by sulfur-oxidizing phototrophs, sulfur oxidataion from thiosulfate to sulfate by sulfur-oxidizing chemotrophs, dissimilatory sulfate reduction by sulfate-reducing bacteria and archaea, and assimilatory sulfate reduction by both prokaryotes and eukaryotes excluding animals.

Modules complete in this genome:
* Assimilatory sulfate reduction, sulfate => H2S (M00176)
